Rectum.out.p_ctg.gfa.seq.fa.len.circular.fa.058 (ParkinsonLab/ChickenGIT_modeling): folate transformations I
Organism: an organism or community that the file does not name
3 reactions and 2 genes.

1. Formate:tetrahydrofolate ligase (ADP-forming) (rxn00690_c0), EC 6.3.4.3
   ATP + Formate + Tetrahydrofolate -> Phosphate + ADP + 10-Formyltetrahydrofolate  (cytosol)
   Genes: Rectum_out_p_ctg_gfa_seq_fa_len_circular_980239_978584

2. 5,10-Methenyltetrahydrofolate 5-hydrolase(decyclizing) (rxn01211_c0), EC 3.5.4.9
   H2O + 5-10-Methenyltetrahydrofolate <-> H+ + 10-Formyltetrahydrofolate  (cytosol)
   Genes: Rectum_out_p_ctg_gfa_seq_fa_len_circular_288265_289104

3. 5,10-methylenetetrahydrofolate:NADP+ oxidoreductase (rxn00907_c0), EC 1.5.1.5
   NADP + 5-10-Methylenetetrahydrofolate <-> NADPH + 5-10-Methenyltetrahydrofolate  (cytosol)
   Genes: Rectum_out_p_ctg_gfa_seq_fa_len_circular_288265_289104

Genes: Rectum_out_p_ctg_gfa_seq_fa_len_circular_980239_978584, Rectum_out_p_ctg_gfa_seq_fa_len_circular_288265_289104